Cardiolipin Biosynthesis CL(16:0/i-17:0/19:0/i-21:0) (SMP0208780)

Organism: Homo sapiens
Category: Metabolic

Description
Cardiolipin (CL) is an important component of the inner mitochondrial membrane where it constitutes about 20% of the total lipid composition. It is essential for the optimal function of numerous enzymes that are involved in mitochondrial energy metabolism (Wikipedia). Cardiolipin biosynthesis occurs mainly in the mitochondria, but there also exists an alternative synthesis route for CDP-diacylglycerol that takes place in the endoplasmic reticulum. This second route may supplement this pathway. All membrane-localized enzymes are coloured dark green in the image. First, dihydroxyacetone phosphate (or glycerone phosphate) from glycolysis is used by the cytosolic enzyme glycerol-3-phosphate dehydrogenase [NAD(+)] to synthesize sn-glycerol 3-phosphate. Second, the mitochondrial outer membrane enzyme glycerol-3-phosphate acyltransferase esterifies an acyl-group to the sn-1 position of sn-glycerol 3-phosphate to form 1-acyl-sn-glycerol 3-phosphate (lysophosphatidic acid or LPA). Third, the enzyme 1-acyl-sn-glycerol-3-phosphate acyltransferase converts LPA into phosphatidic acid (PA or 1,2-diacyl-sn-glycerol 3-phosphate) by esterifying an acyl-group to the sn-2 position of the glycerol backbone. PA is then transferred to the inner mitochondrial membrane to continue cardiolipin synthesis. Fourth, magnesium-dependent phosphatidate cytidylyltransferase catalyzes the conversion of PA into CDP-diacylglycerol. Fifth, CDP-diacylglycerol--glycerol-3-phosphate 3-phosphatidyltransferase synthesizes phosphatidylglycerophosphate (PGP). Sixth, phosphatidylglycerophosphatase and protein-tyrosine phosphatase dephosphorylates PGP to form phosphatidylglycerol (PG). Last, cardiolipin synthase catalyzes the synthesis of cardiolipin by transferring a phosphatidyl group from a second CDP-diacylglycerol to PG. It requires a divalent metal cation cofactor.

References
PMID 16678169, PMID 21173190, PMID 22409430, PMID 16460752, PMID 24549054, PMID 7772607, PMID 14702039, PMID 17974005